One subsystem of AGORA2 Bacteroides vulgatus ERR2221273, a genome-scale metabolic model of Bacteroides vulgatus ERR2221273, version 2.01: 13 reactions and 17 genes.

- D-ribulose 5-phosphate(2-) <-> D-Arabinose 5-phosphate in the cytosol. arabinose-5-phosphate isomerase (EC 5.3.1.13), encoded by ERR2221273.contigs.RAST.CDS.564.
- L-arabinitol + Nicotinamide adenine dinucleotide phosphate <-> L-arabinose + proton + Nicotinamide adenine dinucleotide phosphate - reduced in the cytosol. L-arabinitol:NADP oxidoreductase (EC 1.1.1.21), encoded by ERR2221273.contigs.RAST.CDS.396 or ERR2221273.contigs.RAST.CDS.4194 or ERR2221273.contigs.RAST.CDS.397 or ERR2221273.contigs.RAST.CDS.1027.
- L-arabinose <-> L-Ribulose in the cytosol. L-arabinose isomerase (EC 5.3.1.4), encoded by ERR2221273.contigs.RAST.CDS.3074.
- D-Altronate -> 2-Dehydro-3-deoxy-D-gluconate + Water in the cytosol. altronate hydrolase (EC 4.2.1.7), encoded by ERR2221273.contigs.RAST.CDS.4971.
- 2-Dehydro-3-deoxy-D-gluconate + ATP -> 2-Dehydro-3-deoxy-D-gluconate 6-phosphate + ADP + proton in the cytosol. 2-dehydro-3-deoxygluconokinase (EC 2.7.1.178, 2.7.1.45), encoded by ERR2221273.contigs.RAST.CDS.4969 or ERR2221273.contigs.RAST.CDS.3861.
- D-glucuronate <-> D-Fructuronate in the cytosol. glucuronate isomerase (D-glucuronate) (EC 5.3.1.12), encoded by ERR2221273.contigs.RAST.CDS.4951.
- D-Mannonate + Nicotinamide adenine dinucleotide <-> D-Fructuronate + proton + Nicotinamide adenine dinucleotide - reduced in the cytosol. Mannonate oxidoreductase (EC 1.1.1.57), encoded by ERR2221273.contigs.RAST.CDS.574.
- D-Galacturonate <-> D-Tagaturonate in the cytosol. glucuronate isomerase (D-galacturonate) (EC 5.3.1.12), encoded by ERR2221273.contigs.RAST.CDS.4951.
- D-Altronate + Nicotinamide adenine dinucleotide <-> proton + Nicotinamide adenine dinucleotide - reduced + D-Tagaturonate in the cytosol. tagaturonate reductase (EC 1.1.1.58), encoded by ERR2221273.contigs.RAST.CDS.4950.
- D-Mannonate -> 2-Dehydro-3-deoxy-D-gluconate + Water in the cytosol. D-mannonate hydrolyase (EC 4.2.1.8), encoded by ERR2221273.contigs.RAST.CDS.4990 or ERR2221273.contigs.RAST.CDS.573.
- L-Ribulose 5-phosphate <-> D-xylulose 5-phosphate(2-) in the cytosol. L-ribulose-phosphate 4-epimerase (EC 5.1.3.4), encoded by ERR2221273.contigs.RAST.CDS.3075.
- ATP + L-xylulose <-> ADP + proton + L-Xylulose 1-phosphate in the cytosol. Rhamnulokinase (EC 2.7.1.5), encoded by ERR2221273.contigs.RAST.CDS.108.
- aldehydo-D-xylose <-> D-xylulose in the cytosol. xylose isomerase (EC 5.3.1.5), encoded by ERR2221273.contigs.RAST.CDS.2512.

Genes: ERR2221273.contigs.RAST.CDS.564, ERR2221273.contigs.RAST.CDS.396, ERR2221273.contigs.RAST.CDS.4194, ERR2221273.contigs.RAST.CDS.397, ERR2221273.contigs.RAST.CDS.1027, ERR2221273.contigs.RAST.CDS.4971, ERR2221273.contigs.RAST.CDS.3074, ERR2221273.contigs.RAST.CDS.4969, ERR2221273.contigs.RAST.CDS.3861, ERR2221273.contigs.RAST.CDS.4951, ERR2221273.contigs.RAST.CDS.574, ERR2221273.contigs.RAST.CDS.4990, ERR2221273.contigs.RAST.CDS.573, ERR2221273.contigs.RAST.CDS.3075, ERR2221273.contigs.RAST.CDS.108, ERR2221273.contigs.RAST.CDS.4950, ERR2221273.contigs.RAST.CDS.2512

Subsystem: Pentose and glucuronate interconversions